One subsystem of SRR9220490.asm1 (Gibbons-Lab/2021_microbiome_course_data), a genome-scale metabolic model of an organism or community that the file does not name: 5 reactions and 10 genes.
The model file names no subsystems; reactions are grouped by the subsystem or pathway that their identifiers have in BiGG, VMH, KEGG or MetaCyc, so a group may be only a fragment of its pathway.

- 3 Hydroxyphenylacetic acid C8H8O3 [periplasm] + H+ [periplasm] => 3 Hydroxyphenylacetic acid C8H8O3 [cytosol] + H+ [cytosol]. HPA permease, encoded by k141_0_178. MetaNetX MNXR94898.
- 3 Hydroxyphenylacetic acid C8H8O3 + H+ + NADH + O2 => 3-4-Dihydroxyphenylacetate + H2O + NAD+ in the cytosol. HPA monooxygenase (EC 1.14.13.3, 1.14.14.9), encoded by k141_0_175 and k141_0_176. KEGG R03299; MetaNetX MNXR94899.
- 4-Hydroxyphenylacetaldehyde + H2O + NAD+ <=> 4-Hydroxyphenylacetate + 2 H+ + NADH in the cytosol. Aldehyde dehydrogenase  4 hydroxyphenylacetaldehyde  NAD (EC 1.2.1.53), encoded by k141_83_59 or k141_97_172. MetaNetX MNXR95004.
- 5-Carboxy-2-oxohept-3-enedioate + H+ => 2-Hydroxyhepta-2-4-dienedioate + CO2 in the cytosol. OPET decarboxylase, encoded by k141_0_184. MetaNetX MNXR142617.
- Phenylacetic acid [extracellular space] <=> Phenylacetic acid [periplasm]. Phenylacetic acid transport via outer membrane porin, encoded by k141_126_166 or k141_151_9 or k141_83_97 or k141_94_5. MetaNetX MNXR102320.

Genes: k141_0_178, k141_0_175, k141_0_176, k141_83_59, k141_97_172, k141_0_184, k141_126_166, k141_151_9, k141_83_97, k141_94_5

Subsystem: Aromatic Acid Breakdown